guanosine nucleotides degradation I in an organism or community that the file does not name
Subsystem of bsubtilis (hollowjellyfish0405/GEM-Analysis-gapseq-AlphaGEM-Zebrafish), a genome-scale metabolic model of an organism or community that the file does not name. It holds 17 reactions and 3 genes.

- H2O + AMP → Phosphate + Adenosine in the cytosol. Adenosine 5'-monophosphate phosphohydrolase (EC 3.1.3.5), encoded by sp_O34313_O34313.
- H2O + CMP → Phosphate + Cytidine in the cytosol. Cytidine-5'-monophosphate phosphohydrolase (EC 3.1.3.5), encoded by sp_O34313_O34313.
- H2O + UMP → Phosphate + Uridine in the cytosol. Uridine 5'-monophosphate phosphohydrolase (EC 3.1.3.5), encoded by sp_O34313_O34313.
- H2O + IMP → Phosphate + Inosine in the cytosol. Inosine 5'-monophosphate phosphohydrolase (EC 3.1.3.5), encoded by sp_O34313_O34313.
- H2O + GMP → Phosphate + Guanosine in the cytosol. Guanosine 5'-monophosphate phosphohydrolase (EC 3.1.3.5), encoded by sp_O34313_O34313.
- H2O + dTMP → Phosphate + Thymidine in the cytosol. Thymidylate 5'-phosphohydrolase (EC 3.1.3.5), encoded by sp_O34313_O34313.
- H2O + dCMP → Phosphate + Deoxycytidine in the cytosol. 2'-Deoxycytidine 5'-monophosphate phosphohydrolase (EC 3.1.3.5), encoded by sp_O34313_O34313.
- H2O + NAD + HYXN ⇌ H+ + NADH + XAN in the cytosol. hypoxanthine:NAD+ oxidoreductase (EC 1.17.1.4, 1.1.1.204), encoded by sp_O32144_O32144 and sp_O32147_O32147.
- H2O + NAD + XAN ⇌ H+ + NADH + Urate in the cytosol. xanthine:NAD+ oxidoreductase (EC 1.17.1.4, 1.1.1.204), encoded by sp_O32144_O32144 and sp_O32147_O32147.
- H2O + dGMP → Phosphate + Deoxyguanosine in the cytosol. 2'-Deoxyguanosine 5'-monophosphate phosphohydrolase (EC 3.1.3.5), encoded by sp_O34313_O34313.
- H2O + dAMP → Phosphate + Deoxyadenosine in the cytosol. 2'-Deoxyadenosine 5'-monophosphate phosphohydrolase (EC 3.1.3.5), encoded by sp_O34313_O34313.
- H2O + dUMP → Phosphate + Deoxyuridine in the cytosol. 2'-Deoxyuridine 5'-monophosphate phosphohydrolase (EC 3.1.3.5), encoded by sp_O34313_O34313.
- H2O + Nicotinamide ribonucleotide → Phosphate + N-Ribosylnicotinamide in the cytosol. Nicotinamide ribonucleotide phosphohydrolase (EC 3.1.3.5), encoded by sp_O34313_O34313.
- H2O + XMP → Phosphate + Xanthosine in the cytosol. Xanthosine 5'-phosphate phosphohydrolase (EC 3.1.3.5), encoded by sp_O34313_O34313.
- H2O + Nicotinate ribonucleotide → Phosphate + Nicotinate D-ribonucleoside in the cytosol. Nicotinate D-ribonucleotide phosphohydrolase (EC 3.1.3.5), encoded by sp_O34313_O34313.
- H2O + 5'-Ribonucleotide → Phosphate + H+ + Ribonucleoside in the cytosol. 5'-ribonucleotide phosphohydrolase (EC 3.1.3.5), encoded by sp_O34313_O34313.
- H2O + dIMP → Phosphate + Deoxyinosine in the cytosol. 5'-nucleotidase (dIMP) (EC 3.1.3.5), encoded by sp_O34313_O34313.

Genes: sp_O34313_O34313, sp_O32144_O32144, sp_O32147_O32147